TgondiiRH (maureencarey/paradigm): Fatty acid oxidation
Organism: an organism or community that the file does not name
13 reactions.
The model file names no subsystems; reactions are grouped by the subsystem or pathway that their identifiers have in BiGG, VMH, KEGG or MetaCyc, so a group may be only a fragment of its pathway.

- ATP + CoA + Cervonic acid, C22:6 n-3 → AMP + Cervonyl coenzyme A + Diphosphate in the cytoplasm. Fatty-acid--CoA ligase, no gene assigned.
- Cervonyl coenzyme A + 10 CoA + 4 FAD + 10 H2O + 10 NAD+ → 11 Acetyl-CoA + 4 FADH2 + 10 H+ + 10 NADH in the mitochondrion. Beta oxidation of long chain fatty acid, no gene assigned.
- Trans-Dodec-2-enoyl-CoA + H+ + NADPH → Dodecanoyl-CoA (n-C12:0CoA) + NADP+ in the cytoplasm. Trans-2-enoyl-CoA reductase (NADPH) (C12:0) (EC 1.3.1.8, 1.3.1.38), no gene assigned.
- Trans-Dec-2-enoyl-CoA + H+ + NADPH → Decanoyl-CoA (n-C10:0CoA) + NADP+ in the cytoplasm. Trans-2-enoyl-CoA reductase (NADPH) (C10:0) (EC 1.3.1.8), no gene assigned.
- H+ + Trans-Hexadec-2-enoyl-CoA + NADPH → NADP+ + Palmitoyl-CoA (n-C16:0CoA) in the cytoplasm. Trans-2-enoyl-CoA reductase (NADPH) (C16:0) (EC 1.3.1.8, 1.3.1.38), no gene assigned.
- CoA + Decanoyl-CoA (n-C10:0CoA) + FAD + H2O + NAD+ → Acetyl-CoA + FADH2 + H+ + NADH + Octanoyl-CoA (n-C8:0CoA) in the mitochondrion. Beta oxidation of long chain fatty acid, no gene assigned.
- 3 CoA + 3 FAD + 3 H2O + 3 NAD+ + Octanoyl-CoA (n-C8:0CoA) → 4 Acetyl-CoA + 3 FADH2 + 3 H+ + 3 NADH in the mitochondrion. Beta oxidation of med/long chain fatty acid, no gene assigned.
- 7 CoA + 7 FAD + 7 H2O + 7 NAD+ + Palmitoyl-CoA (n-C16:0CoA) → 8 Acetyl-CoA + 7 FADH2 + 7 H+ + 7 NADH in the mitochondrion. Beta oxidation of long chain fatty acid, no gene assigned.
- 6 CoA + 6 FAD + 6 H2O + 6 NAD+ + Tetradecanoyl-CoA (n-C14:0CoA) → 7 Acetyl-CoA + 6 FADH2 + 6 H+ + 6 NADH in the mitochondrion. Beta oxidation of long chain fatty acid, no gene assigned.
- 5 CoA + 4 FAD + 5 H2O + 5 NAD+ + Octadecenoyl-CoA (n-C18:1CoA) → 5 Acetyl-CoA + 4 FADH2 + 5 H+ + 5 NADH + Octanoyl-CoA (n-C8:0CoA) in the mitochondrion. Beta oxidation  fatty acid, no gene assigned.
- 9E-Tetradecenoyl Coenzyme A + L-Carnitine + 2 H+ → CoA + Tetradecanoyl carnitine in the cytoplasm. Carnitine O-Palmitoyltransferase, no gene assigned.
- ATP + CoA + Hexadecenoate (n-C16:1) → AMP + Hexadecenoyl-CoA (n-C16:1CoA) + Diphosphate in the mitochondrion. Long-Chain-Fatty-Acid- Coenzyme A Ligase, no gene assigned.
- 4 CoA + 3 FAD + 4 H2O + Hexadecenoyl-CoA (n-C16:1CoA) + 4 NAD+ → 4 Acetyl-CoA + 3 FADH2 + 4 H+ + 4 NADH + Octanoyl-CoA (n-C8:0CoA) in the mitochondrion. Beta oxidation  fatty acid, no gene assigned.